EMBL GEMs Lactobacillus gastricus DSM 16045: Purine metabolism
Organism: Lactobacillus gastricus DSM 16045
3 reactions and 1 gene.
The model file names no subsystems; reactions are grouped by the subsystem or pathway that their identifiers have in BiGG, VMH, KEGG or MetaCyc, so a group may be only a fragment of its pathway.

1. Allantoin transport in via proton symport (ALLTNt2r)
   Allantoin [extracellular space] + H+ [extracellular space] <=> Allantoin [cytosol] + H+ [cytosol]

2. Deoxyadenosine kinase (DADNK), EC 2.7.1.76
   ATP + Deoxyadenosine => ADP + DAMP + H+  (cytosol)
   Genes: WP_056937658.1

3. Nucleoside diphosphate kinase  ATPIDP (NDPK9), EC 2.7.4.6
   ATP + IDP => ADP + ITP  (cytosol)